Nucleotide metabolism - Zymobacter palmae
KEGG pathway zpl01232
Organism: Zymobacter palmae (Prokaryotes > Bacteria > other Gammaproteobacteria > Zymobacter)
Projected from a reference pathway through KEGG orthologs, so not all of it need apply to this organism.
Class: Pathway map

Deoxyribonucleotide biosynthesis, ADP/GDP/CDP/UDP => dATP/dGTP/dCTP/dUTP (module M00053, complete in this genome)
Step 1: ADP => dADP. dADP + Thioredoxin disulfide + H2O <=> Thioredoxin + ADP (R02017, EC 1.17.4.1). Catalysed by ribonucleoside-diphosphate reductase alpha chain: ZBT109_2656; ribonucleoside-diphosphate reductase beta chain: ZBT109_1484, ZBT109_1485, ZBT109_2655.
Step 2: dADP <=> dATP. ATP + dADP <=> ADP + dATP (R01137, EC 2.7.4.6). Catalysed by nucleoside-diphosphate kinase: ZBT109_2373.
Step 3: New starting compound: GDP => dGDP. dGDP + Thioredoxin disulfide + H2O <=> GDP + Thioredoxin (R02019, EC 1.17.4.1). Catalysed by ribonucleoside-diphosphate reductase alpha chain: ZBT109_2656; ribonucleoside-diphosphate reductase beta chain: ZBT109_1484, ZBT109_1485, ZBT109_2655.
Step 4: dGDP <=> dGTP. ATP + dGDP <=> ADP + dGTP (R01857, EC 2.7.4.6). Catalysed by nucleoside-diphosphate kinase: ZBT109_2373.
Step 5: New starting compound: CDP => dCDP. dCDP + Thioredoxin disulfide + H2O <=> Thioredoxin + CDP (R02024, EC 1.17.4.1). Catalysed by ribonucleoside-diphosphate reductase alpha chain: ZBT109_2656; ribonucleoside-diphosphate reductase beta chain: ZBT109_1484, ZBT109_1485, ZBT109_2655.
Step 6: dCDP <=> dCTP. ATP + dCDP <=> ADP + dCTP (R02326, EC 2.7.4.6). Catalysed by nucleoside-diphosphate kinase: ZBT109_2373.
Step 7: New starting compound: UDP <=> dUDP. dUDP + Thioredoxin disulfide + H2O <=> Thioredoxin + UDP (R02018, EC 1.17.4.1). Catalysed by ribonucleoside-diphosphate reductase alpha chain: ZBT109_2656; ribonucleoside-diphosphate reductase beta chain: ZBT109_1484, ZBT109_1485, ZBT109_2655.
Step 8: dUDP <=> dUTP. ATP + dUDP <=> ADP + dUTP (R02331, EC 2.7.4.6). Catalysed by nucleoside-diphosphate kinase: ZBT109_2373.

Pyrimidine deoxyribonucleotide biosynthesis, UDP => dTTP (module M00938, complete in this genome)
Step 1: UDP <=> dUDP. Reaction R02018 (ZBT109_2656, ZBT109_1484, ZBT109_1485, ZBT109_2655), as in step 7 of module M00053.
Step 2: dUDP <=> dUTP. Reaction R02331 (ZBT109_2373), as in step 8 of module M00053.
Step 3: dUTP => dUMP. dUTP + H2O <=> dUMP + Diphosphate (R02100, EC 3.6.1.23). Catalysed by dUTP diphosphatase: ZBT109_0497.
Step 4: dUMP => dTMP. dUMP + 5,10-Methylenetetrahydrofolate <=> Dihydrofolate + dTMP (R02101, EC 2.1.1.45). Catalysed by thymidylate synthase: ZBT109_0525.
Step 5: dTMP => dTDP. ATP + dTMP <=> ADP + dTDP (R02094, EC 2.7.4.9). Catalysed by dTMP kinase: ZBT109_1974.
Step 6: dTDP <=> dTTP. ATP + dTDP <=> ADP + dTTP (R02093, EC 2.7.4.6). Catalysed by nucleoside-diphosphate kinase: ZBT109_2373.

Guanine ribonucleotide biosynthesis, IMP => GDP,GTP (module M00050, complete in this genome)
Step 1: IMP => Xanthosine 5'-phosphate. IMP + NAD+ + H2O <=> Xanthosine 5'-phosphate + NADH + H+ (R01130, EC 1.1.1.205). Catalysed by IMP dehydrogenase: ZBT109_1757.
Step 2: Xanthosine 5'-phosphate => GMP. ATP + Xanthosine 5'-phosphate + Ammonia <=> AMP + Diphosphate + GMP (R01230, EC 6.3.5.2). Catalysed by GMP synthase (glutamine-hydrolysing): ZBT109_1354, ZBT109_1755. Alternatively: ATP + Xanthosine 5'-phosphate + L-Glutamine + H2O <=> AMP + Diphosphate + GMP + L-Glutamate (R01231, EC 6.3.5.2). Catalysed by GMP synthase (glutamine-hydrolysing): ZBT109_1354, ZBT109_1755.
Step 3: GMP <=> GDP. ATP + GMP <=> ADP + GDP (R00332, EC 2.7.4.8). Catalysed by guanylate kinase: ZBT109_2713.
Step 4: GDP <=> GTP. ATP + GDP <=> ADP + GTP (R00330, EC 2.7.4.6). Catalysed by nucleoside-diphosphate kinase: ZBT109_2373.

Pyrimidine ribonucleotide biosynthesis, UMP => UDP/UTP,CDP/CTP (module M00052, complete in this genome)
Step 1: UMP <=> UDP. ATP + UMP <=> ADP + UDP (R00158, EC 2.7.4.22). Catalysed by uridylate kinase: ZBT109_0732.
Step 2: UDP <=> UTP. ATP + UDP <=> ADP + UTP (R00156, EC 2.7.4.6). Catalysed by nucleoside-diphosphate kinase: ZBT109_2373.
Step 3: UTP => CTP. ATP + UTP + Ammonia <=> ADP + Orthophosphate + CTP (R00571, EC 6.3.4.2). Catalysed by CTP synthase: ZBT109_1803. Alternatively: ATP + UTP + L-Glutamine + H2O <=> ADP + Orthophosphate + CTP + L-Glutamate (R00573, EC 6.3.4.2). Catalysed by CTP synthase: ZBT109_1803.
Step 4: CTP <=> CDP. ATP + CDP <=> ADP + CTP (R00570, EC 2.7.4.6). Catalysed by nucleoside-diphosphate kinase: ZBT109_2373.

Adenine ribonucleotide biosynthesis, IMP => ADP,ATP (module M00049, complete in this genome)
Step 1: IMP => N6-(1,2-Dicarboxyethyl)-AMP. GTP + IMP + L-Aspartate <=> GDP + Orthophosphate + N6-(1,2-Dicarboxyethyl)-AMP (R01135, EC 6.3.4.4). Catalysed by adenylosuccinate synthase: ZBT109_1859.
Step 2: N6-(1,2-Dicarboxyethyl)-AMP => AMP. N6-(1,2-Dicarboxyethyl)-AMP <=> Fumarate + AMP (R01083, EC 4.3.2.2). Catalysed by adenylosuccinate lyase: ZBT109_0535.
Step 3: AMP <=> ADP. ATP + AMP <=> 2 ADP (R00127, EC 2.7.4.3). Catalysed by adenylate kinase: ZBT109_1156, ZBT109_1158.
Step 4: ADP <=> ATP. ATP + NDP <=> ADP + Nucleoside triphosphate (R00331, EC 2.7.4.6). Catalysed by nucleoside-diphosphate kinase: ZBT109_2373.

Adenine ribonucleotide degradation, AMP => Urate (module M00958, partly present)
Step 1: AMP => IMP. Reaction R00181. No gene is listed for this step.
Step 2: IMP => Inosine. IMP + H2O <=> Inosine + Orthophosphate (R01126, EC 3.1.3.5). Catalysed by 5'-nucleotidase: ZBT109_1504; 5'-nucleotidase: ZBT109_0210; 5'/3'-nucleotidase: ZBT109_2047; 5'-nucleotidase / UDP-sugar diphosphatase: ZBT109_2456.
Step 3: From the substrate of step 1: AMP => Adenosine. AMP + H2O <=> Adenosine + Orthophosphate (R00183, EC 3.1.3.5). Catalysed by 5'-nucleotidase: ZBT109_1504; 5'-nucleotidase: ZBT109_0210; 5'/3'-nucleotidase: ZBT109_2047; 5'-nucleotidase / UDP-sugar diphosphatase: ZBT109_2456.
Step 4: Adenosine => Inosine. Adenosine + H2O <=> Inosine + Ammonia (R01560, EC 3.5.4.4). Catalysed by purine-nucleoside/S-methyl-5'-thioadenosine phosphorylase / adenosine deaminase: ZBT109_0400.
Step 5: Inosine <=> Hypoxanthine. Inosine + Orthophosphate <=> Hypoxanthine + alpha-D-Ribose 1-phosphate (R01863, EC 2.4.2.1). Catalysed by purine-nucleoside/S-methyl-5'-thioadenosine phosphorylase / adenosine deaminase: ZBT109_0400.
Step 6: Hypoxanthine => Xanthine. Reaction R01768 or R01769. No gene is listed for this step.
Step 7: Xanthine => Urate. Reaction R02103 or R02107. No gene is listed for this step.

Guanine ribonucleotide degradation, GMP => Urate (module M00959, partly present)
Step 1: GMP => Guanosine. GMP + H2O <=> Guanosine + Orthophosphate (R01227, EC 3.1.3.5). Catalysed by 5'-nucleotidase: ZBT109_1504; 5'-nucleotidase: ZBT109_0210; 5'/3'-nucleotidase: ZBT109_2047; 5'-nucleotidase / UDP-sugar diphosphatase: ZBT109_2456.
Step 2: Guanosine <=> Guanine. Guanosine + Orthophosphate <=> Guanine + alpha-D-Ribose 1-phosphate (R02147, EC 2.4.2.1). Catalysed by purine-nucleoside/S-methyl-5'-thioadenosine phosphorylase / adenosine deaminase: ZBT109_0400.
Step 3: Guanine => Xanthine. Reaction R01676. No gene is listed for this step.
Step 4: Xanthine => Urate. Reaction R02103 or R02107. No gene is listed for this step.

Further reactions
AMP => Adenine. AMP + H2O <=> Adenine + D-Ribose 5-phosphate (R00182, EC 3.2.2.4). Catalysed by pyrimidine/purine-5'-nucleotide nucleosidase: ZBT109_1536.
Adenine <=> AMP. AMP + Diphosphate <=> Adenine + 5-Phospho-alpha-D-ribose 1-diphosphate (R00190, EC 2.4.2.7). Catalysed by adenine phosphoribosyltransferase: ZBT109_0992.
Adenine => Hypoxanthine. Adenine + H2O <=> Hypoxanthine + Ammonia (R01244, EC 3.5.4.2). Catalysed by adenine deaminase: ZBT109_1714.
Hypoxanthine => IMP. IMP + Diphosphate <=> Hypoxanthine + 5-Phospho-alpha-D-ribose 1-diphosphate (R01132, EC 2.4.2.8). Catalysed by hypoxanthine phosphoribosyltransferase: ZBT109_1925.
dGTP => Deoxyguanosine. dGTP + H2O <=> Deoxyguanosine + Triphosphate (R01856, EC 3.1.5.1). Catalysed by dGTPase: ZBT109_2733.
dGMP => Deoxyguanosine. dGMP + H2O <=> Deoxyguanosine + Orthophosphate (R01968, EC 3.1.3.5). Catalysed by 5'-nucleotidase: ZBT109_1504; 5'-nucleotidase: ZBT109_0210; 5'/3'-nucleotidase: ZBT109_2047; 5'-nucleotidase / UDP-sugar diphosphatase: ZBT109_2456.
Guanine => GMP. GMP + Diphosphate <=> Guanine + 5-Phospho-alpha-D-ribose 1-diphosphate (R01229, EC 2.4.2.22, 2.4.2.8). Catalysed by hypoxanthine phosphoribosyltransferase: ZBT109_1925; xanthine phosphoribosyltransferase: ZBT109_0993.
dGMP <=> dGDP. ATP + dGMP <=> ADP + dGDP (R02090, EC 2.7.4.8). Catalysed by guanylate kinase: ZBT109_2713.
CMP => Cytosine. CMP + H2O <=> Cytosine + D-Ribose 5-phosphate (R00510, EC 3.2.2.10). Catalysed by pyrimidine/purine-5'-nucleotide nucleosidase: ZBT109_1536.
Uracil => UMP. UMP + Diphosphate <=> Uracil + 5-Phospho-alpha-D-ribose 1-diphosphate (R00966, EC 2.4.2.9). Catalysed by uracil phosphoribosyltransferase: ZBT109_0995.
UMP => Uridine. UMP + H2O <=> Uridine + Orthophosphate (R00963, EC 3.1.3.5). Catalysed by 5'-nucleotidase: ZBT109_1504; 5'-nucleotidase: ZBT109_0210; 5'/3'-nucleotidase: ZBT109_2047; 5'-nucleotidase / UDP-sugar diphosphatase: ZBT109_2456.
UMP => Uracil. UMP + H2O <=> Uracil + D-Ribose 5-phosphate (R12955, EC 3.2.2.10). Catalysed by pyrimidine/purine-5'-nucleotide nucleosidase: ZBT109_1536.
CMP => Cytidine. CMP + H2O <=> Cytidine + Orthophosphate (R00511, EC 3.1.3.5). Catalysed by 5'-nucleotidase: ZBT109_1504; 5'-nucleotidase: ZBT109_0210; 5'/3'-nucleotidase: ZBT109_2047; 5'-nucleotidase / UDP-sugar diphosphatase: ZBT109_2456.
CMP <=> CDP. ATP + CMP <=> ADP + CDP (R00512, EC 2.7.4.25). Catalysed by CMP/dCMP kinase: ZBT109_0932.
Cytidine => Uridine. Cytidine + H2O <=> Uridine + Ammonia (R01878, EC 3.5.4.5). Catalysed by cytidine deaminase: ZBT109_1404.
dCMP => dUMP. dCMP + H2O <=> dUMP + Ammonia (R01663, EC 3.5.4.12). Catalysed by dCMP deaminase: ZBT109_1718.
dUMP => dUDP. ATP + dUMP <=> ADP + dUDP (R02098, EC 2.7.4.9). Catalysed by dTMP kinase: ZBT109_1974.
dUMP => Deoxyuridine. dUMP + H2O <=> Deoxyuridine + Orthophosphate (R02102, EC 3.1.3.5). Catalysed by 5'-nucleotidase: ZBT109_1504; 5'-nucleotidase: ZBT109_0210; 5'/3'-nucleotidase: ZBT109_2047; 5'-nucleotidase / UDP-sugar diphosphatase: ZBT109_2456.
Deoxyuridine => dUMP. ATP + Deoxyuridine <=> ADP + dUMP (R02099, EC 2.7.1.21). Catalysed by thymidine kinase: ZBT109_1400.
dCMP => Deoxycytidine. dCMP + H2O <=> Deoxycytidine + Orthophosphate (R01664, EC 3.1.3.5). Catalysed by 5'-nucleotidase: ZBT109_1504; 5'-nucleotidase: ZBT109_0210; 5'/3'-nucleotidase: ZBT109_2047; 5'-nucleotidase / UDP-sugar diphosphatase: ZBT109_2456.
dCMP <=> dCDP. ATP + dCMP <=> ADP + dCDP (R01665, EC 2.7.4.25). Catalysed by CMP/dCMP kinase: ZBT109_0932.
Deoxycytidine => Deoxyuridine. Deoxycytidine + H2O <=> Deoxyuridine + Ammonia (R02485, EC 3.5.4.5). Catalysed by cytidine deaminase: ZBT109_1404.
dCTP => dUTP. dCTP + H2O <=> dUTP + Ammonia (R02325, EC 3.5.4.13). Catalysed by dCTP deaminase: ZBT109_0978.
dTMP => Thymidine. dTMP + H2O <=> Thymidine + Orthophosphate (R01569, EC 3.1.3.5). Catalysed by 5'-nucleotidase: ZBT109_1504; 5'-nucleotidase: ZBT109_0210; 5'/3'-nucleotidase: ZBT109_2047; 5'-nucleotidase / UDP-sugar diphosphatase: ZBT109_2456.
Thymidine => dTMP. ATP + Thymidine <=> ADP + dTMP (R01567, EC 2.7.1.21). Catalysed by thymidine kinase: ZBT109_1400.
dTMP => Thymine. dTMP + H2O <=> Thymine + 2-Deoxy-D-ribose 1-phosphate (R12956, EC 3.2.2.10). Catalysed by pyrimidine/purine-5'-nucleotide nucleosidase: ZBT109_1536.
dTTP => dTMP. dTTP + H2O <=> dTMP + Diphosphate (R11323, EC 3.6.1.9, 3.6.1.-). Catalysed by nucleoside triphosphate diphosphatase: ZBT109_1894; nucleoside triphosphate pyrophosphatase: ZBT109_2143.
Adenosine <=> Adenine. Adenosine + Orthophosphate <=> Adenine + alpha-D-Ribose 1-phosphate (R01561, EC 2.4.2.1). Catalysed by purine-nucleoside/S-methyl-5'-thioadenosine phosphorylase / adenosine deaminase: ZBT109_0400.
Xanthine => Xanthosine 5'-phosphate. Xanthosine 5'-phosphate + Diphosphate <=> Xanthine + 5-Phospho-alpha-D-ribose 1-diphosphate (R02142, EC 2.4.2.22, 2.4.2.8). Catalysed by hypoxanthine phosphoribosyltransferase: ZBT109_1925; xanthine phosphoribosyltransferase: ZBT109_0993.
Xanthosine 5'-phosphate => Xanthosine. Xanthosine 5'-phosphate + H2O <=> Xanthosine + Orthophosphate (R02719, EC 3.1.3.5). Catalysed by 5'-nucleotidase: ZBT109_1504; 5'-nucleotidase: ZBT109_0210; 5'/3'-nucleotidase: ZBT109_2047; 5'-nucleotidase / UDP-sugar diphosphatase: ZBT109_2456.
ATP => AMP. ATP + H2O <=> AMP + Diphosphate (R00087, EC 3.6.1.9). Catalysed by nucleoside triphosphate diphosphatase: ZBT109_1894.
ATP => dATP. ATP + Formate <=> dATP + CO2 + H2O (R11634, EC 1.1.98.6). Catalysed by ribonucleoside-triphosphate reductase (formate): ZBT109_2543.
GTP => GMP. GTP + H2O <=> GMP + Diphosphate (R00426, EC 3.6.1.9). Catalysed by nucleoside triphosphate diphosphatase: ZBT109_1894.
GTP => dGTP. GTP + Formate <=> dGTP + CO2 + H2O (R11633, EC 1.1.98.6). Catalysed by ribonucleoside-triphosphate reductase (formate): ZBT109_2543.
UTP => UMP. UTP + H2O <=> UMP + Diphosphate (R00662, EC 3.6.1.9, 3.6.1.-). Catalysed by nucleoside triphosphate diphosphatase: ZBT109_1894; nucleoside triphosphate pyrophosphatase: ZBT109_2143.
UTP => dUTP. UTP + Formate <=> dUTP + CO2 + H2O (R11635, EC 1.1.98.6). Catalysed by ribonucleoside-triphosphate reductase (formate): ZBT109_2543.
CTP => CMP. CTP + H2O <=> CMP + Diphosphate (R00515, EC 3.6.1.9, 3.6.1.-). Catalysed by nucleoside triphosphate diphosphatase: ZBT109_1894; nucleoside triphosphate pyrophosphatase: ZBT109_2143.
CTP => dCTP. CTP + Formate <=> dCTP + CO2 + H2O (R11636, EC 1.1.98.6). Catalysed by ribonucleoside-triphosphate reductase (formate): ZBT109_2543.
XTP => Xanthosine 5'-phosphate. XTP + H2O <=> Xanthosine 5'-phosphate + Diphosphate (R02720, EC 3.6.1.66). Catalysed by XTP/dITP diphosphohydrolase: ZBT109_0015.
dIDP <=> dITP. ATP + dIDP <=> ADP + dITP (R03530, EC 2.7.4.6). Catalysed by nucleoside-diphosphate kinase: ZBT109_2373.
dITP => 2'-Deoxyinosine 5'-phosphate. dITP + H2O <=> 2'-Deoxyinosine 5'-phosphate + Diphosphate (R03531, EC 3.6.1.66). Catalysed by XTP/dITP diphosphohydrolase: ZBT109_0015.
2'-Deoxyinosine 5'-phosphate => Deoxyinosine. 2'-Deoxyinosine 5'-phosphate + H2O <=> Deoxyinosine + Orthophosphate (R12958, EC 3.1.3.5). Catalysed by 5'-nucleotidase: ZBT109_1504; 5'-nucleotidase: ZBT109_0210; 5'/3'-nucleotidase: ZBT109_2047; 5'-nucleotidase / UDP-sugar diphosphatase: ZBT109_2456.
IDP <=> ITP. ATP + IDP <=> ADP + ITP (R00722, EC 2.7.4.6). Catalysed by nucleoside-diphosphate kinase: ZBT109_2373.
dAMP <=> dADP. ATP + dAMP <=> ADP + dADP (R01547, EC 2.7.4.3). Catalysed by adenylate kinase: ZBT109_1156, ZBT109_1158.
dAMP => Deoxyadenosine. dAMP + H2O <=> Deoxyadenosine + Orthophosphate (R02088, EC 3.1.3.5). Catalysed by 5'-nucleotidase: ZBT109_1504; 5'-nucleotidase: ZBT109_0210; 5'/3'-nucleotidase: ZBT109_2047; 5'-nucleotidase / UDP-sugar diphosphatase: ZBT109_2456.

Modules complete in this genome
Adenine ribonucleotide biosynthesis, IMP => ADP,ATP (M00049)
Guanine ribonucleotide biosynthesis, IMP => GDP,GTP (M00050)
Pyrimidine ribonucleotide biosynthesis, UMP => UDP/UTP,CDP/CTP (M00052)
Deoxyribonucleotide biosynthesis, ADP/GDP/CDP/UDP => dATP/dGTP/dCTP/dUTP (M00053)
Pyrimidine deoxyribonucleotide biosynthesis, UDP => dTTP (M00938)
